# De Novo Triacylglycerol Biosynthesis TG(16:0/24:0/24:1(15Z)) (SMP0017751, PW018626)

Organism: Homo sapiens
Category: Metabolic

## Description
A triglyceride (TG, triacylglycerol, TAG, or triacylglyceride) is an ester derived from glycerol and three fatty acids. Triglycerides are the main constituents of body fat in humans and other animals, as well as vegetable fat. They are also present in the blood to enable the bidirectional transference of adipose fat and blood glucose from the liver, and are a major component of human skin oils. (Wikipedia) De novo biosynthesis of triglycerides is also known as the phosphatidic acid pathway, and it is mainly associated with the liver and adipose tissue. All membrane-localized enzymes are coloured dark green in the image. First, dihydroxyacetone phosphate (or glycerone phosphate) from glycolysis is used by the cytosolic enzyme glycerol-3-phosphate dehydrogenase [NAD(+)] to synthesize sn-glycerol 3-phosphate. Second, the mitochondrial outer membrane enzyme glycerol-3-phosphate acyltransferase esterifies an acyl-group to the sn-1 position of sn-glycerol 3-phosphate to form 1-acyl-sn-glycerol 3-phosphate (lysophosphatidic acid or LPA). The next three steps are localized to the endoplasmic reticulum membrane. The enzyme 1-acyl-sn-glycerol-3-phosphate acyltransferase converts LPA into phosphatidic acid (1,2-diacyl-sn-glycerol 3-phosphate) by esterifying an acyl-group to the sn-2 position of the glycerol backbone. Next, magnesium-dependent phosphatidate phosphatase catalyzes the conversion of phosphatidic acid into diacylglycerol. Last, the enzyme diacylglycerol O-acyltransferase synthesizes triacylglycerol from diacylglycerol and a fatty acyl-CoA.

## Proteins
Glycerol-3-phosphate acyltransferase 1, mitochondrial (GPAM, Q9HCL2); Glycerol-3-phosphate dehydrogenase [NAD(+)], cytoplasmic (GPD1, P21695); 1-acyl-sn-glycerol-3-phosphate acyltransferase alpha (AGPAT1, Q99943); Diacylglycerol O-acyltransferase 1 (DGAT1, O75907); Phosphatidate phosphatase LPIN1 (LPIN1, Q14693)

## Metabolites
Coenzyme A; DG(16:0/24:0/0:0); Dihydroxyacetone phosphate; Glycerol 3-phosphate; Hydrogen Ion; LPA(16:0/0:0); NAD; NADH; Nervonoyl-CoA; PA(16:0/24:0); Palmityl-CoA; Phosphate; TG(16:0/24:0/24:1(15Z)); Tetracosanoyl-CoA; Water

## Reactions
1. NADH + Dihydroxyacetone phosphate + Hydrogen Ion => NAD + Glycerol 3-phosphate; catalysed by Glycerol-3-phosphate dehydrogenase [NAD(+)], cytoplasmic (GPD1)
2. Palmityl-CoA + Glycerol 3-phosphate => Coenzyme A + LPA(16:0/0:0); catalysed by Glycerol-3-phosphate acyltransferase 1, mitochondrial (GPAM)
3. Tetracosanoyl-CoA + LPA(16:0/0:0) => Coenzyme A + PA(16:0/24:0); catalysed by 1-acyl-sn-glycerol-3-phosphate acyltransferase alpha (AGPAT1)
4. Water + PA(16:0/24:0) => DG(16:0/24:0/0:0) + Phosphate; catalysed by Phosphatidate phosphatase LPIN1 (LPIN1)
5. Nervonoyl-CoA + DG(16:0/24:0/0:0) => Coenzyme A + TG(16:0/24:0/24:1(15Z)); catalysed by Diacylglycerol O-acyltransferase 1 (DGAT1)

## Linked pathways
Glycolysis via Dihydroxyacetone phosphate

## References
PMID 18238778, PMID 21873652, PMID 16214399, PMID 8944226, PMID 24549054, PMID 7772607, PMID 14702039, PMID 17974005